Reactions with no subsystem in Salmonella enterica subsp enterica serovar Schwarzengrund str SL480
Subsystem of AGORA2 Salmonella enterica subsp enterica serovar Schwarzengrund str SL480, a genome-scale metabolic model of Salmonella enterica subsp enterica serovar Schwarzengrund str SL480, version 2.01. It holds 27 reactions and 25 genes.

- ADP [cytosol] + 4 H+ [periplasm] + phosphate [cytosol] => ATP [cytosol] + H2O [cytosol] + 3 H+ [cytosol]. ATP synthase (four protons for one ATP), periplasmatic, no gene assigned.
- 2 H+ [cytosol] + 0.5 O2 [cytosol] + Ubiquinol-8 [cytosol] => H2O [cytosol] + 2 H+ [periplasm] + Ubiquinone-8 [cytosol]. cytochrome oxidase bd (ubiquinol-8: 2 protons), periplasmatic, no gene assigned.
- Formate [cytosol] + 3 H+ [cytosol] + Ubiquinone-8 [cytosol] => CO2 [cytosol] + 2 H+ [periplasm] + Ubiquinol-8 [cytosol]. formate dehydrogenase (quinone-8: 2 protons), periplasmatic, no gene assigned.
- 2 Fe2+ + H+ + NAD+ <=> 2 Fe3+ + NADH in the cytosol. Fe2 NAD oxidoreductase, encoded by SESB_RS09610.
- 0.0030965 10-Formyltetrahydrofolate + 0.0030965 2-Demethylmenaquinone 8 + 0.0030965 5-Methyltetrahydrofolate + 0.0030965 acyl carrier protein + 0.025011 Peptidoglycan polymer (n subunits) + 0.0030965 Adenosylcobalamin + 0.42793 L-alanine + 0.0030965 S-Adenosyl-L-methionine + 0.2467 L-arginine + 0.20083 L-asparagine + 0.20083 L-aspartate + 40.1102 ATP + 0.0030965 calcium(2+) + 0.0030965 Chloride + 0.010648 cardiolipin (tetraoctadecanoyl, n-C18:0) + 0.010648 cardiolipin (14-methyl-hexadecanoyl, anteiso-C17) + 0.010648 cardiolipin (15-methyl-hexadecanoyl, iso-C17) + 0.0030965 CoA + 0.0030965 Co2+ + 0.025011 core oligosaccharide lipid A + 0.084104 CTP + 0.0030965 Cu2+ + 0.076147 L-cysteine + 0.015315 dATP + 0.016725 dCTP + 0.016725 dGTP + DNA replication + 0.02504 dTDP-L-rhamnose + 0.015315 dTTP + 0.0030965 FAD + 0.0030965 Fe2+ + 0.0030965 Fe3+ + 0.21909 L-glutamine + 0.21909 L-glutamate + 0.50987 Glycine + 0.0030965 Reduced glutathione + 0.13541 GTP + 35.5403 H2O + 0.079264 L-histidine + 0.2418 L-isoleucine + 0.0030965 potassium + 0.02504 KDO(2)-lipid IV(A) with laurate + 0.37539 L-leucine + 0.28544 L-lysine + 0.1278 L-methionine + 0.0030965 magnesium + 0.0030965 Mn2+ + 0.0030965 Menaquinone 8 + 0.0030965 NAD+ + 0.0030965 NADP+ + 0.010648 phosphatidylethanolamine (dioctadecanoyl, n-C18:0) + 0.010648 Phosphatidylethanolamine (14-methyl-hexadecanoyl, anteiso-C17) + 0.010648 Phosphatidylethanolamine (15-methyl-hexadecanoyl, iso-C17) + 0.010648 Phosphatidylglycerol (dioctadecanoyl, n-C18:0) + 0.010648 Phosphatidylglycerol (14-methyl-hexadecanoyl, anteiso-C17) + 0.010648 Phosphatidylglycerol (15-methyl-hexadecanoyl, iso-C17) + 0.15452 L-phenylalanine + 0.0030965 Protoheme + 0.18435 L-proline + Protein biosynthesis + 0.0030965 Putrescine + 0.0030965 Pyridoxal 5-phosphate + 0.0030965 Ubiquinone-8 + 0.0030965 Riboflavin + RNA transcription + 0.17946 L-serine + 0.0030965 Siroheme + 0.0030965 sulfate + 0.0030965 Spermidine + 0.0030965 5,6,7,8-Tetrahydrofolate + 0.0030965 Thiamine diphosphate + 0.21107 L-threonine + 0.047202 L-tryptophan + 0.12068 L-tyrosine + 0.025011 Undecaprenyl diphosphate + 0.090832 UTP + 0.35223 L-valine + 0.0030965 Zinc => 0.025011 Peptidoglycan polymer (n-1 subunits) + 40 ADP + 0.0030965 apoprotein + Produced biomass + 0.0030965 Cobinamide + 0.0030965 5,6-Dimethylbenzimidazole + 40 H+ + 39.9969 phosphate + 0.4846 Diphosphate in the cytosol. bio1, no gene assigned.
- H+ + NADH + Riboflavin => NAD+ + Reduced riboflavin in the cytosol. flavin reductase (NAD) (EC 1.5.1.36, 1.5.1.41), encoded by SESB_RS19595.
- Reduced ferredoxin + NADP+ => Oxidized ferredoxin + H+ + NADPH in the cytosol. frdo (EC 1.18.1.2), encoded by SESB_RS13705 or WP_000796304.1.
- Hydrogen [cytosol] + 2 H+ [cytosol] + Ubiquinone-8 [cytosol] => 2 H+ [periplasm] + Ubiquinol-8 [cytosol]. hydrogenase (ubiquinone-8: 2 protons), periplasmatic, no gene assigned.
- H+ + NADH + Ubiquinone-8 => NAD+ + Ubiquinol-8 in the cytosol. NADH dehydrogenase (ubiquinone-8 ) (EC 1.6.5.3), encoded by WP_000211053.1 or SESB_RS19890.
- 4.5 H+ [cytosol] + NADH [cytosol] + Ubiquinone-8 [cytosol] => 3.5 H+ [periplasm] + NAD+ [cytosol] + Ubiquinol-8 [cytosol]. NADH dehydrogenase (ubiquinone-8 & 3.5 protons), periplasmatic, no gene assigned.
- 2 H+ [cytosol] + Nitrate [cytosol] + Ubiquinol-8 [cytosol] => H2O [cytosol] + 2 H+ [periplasm] + Nitrite [cytosol] + Ubiquinone-8 [cytosol]. Nitrate reductase (Ubiquinol-8), periplasmatic, no gene assigned.
- 5 H+ + 3 NADH + Nitrite => 2 H2O + 3 NAD+ + Ammonium in the cytosol. nitrite Reductase (NADH) (EC 1.7.1.15), encoded by unknown gene and SESB_RS02285 and SESB_RS02280.
- 5 H+ + 3 NADPH + Nitrite => 2 H2O + 3 NADP+ + Ammonium in the cytosol. Nitrite reductase (NADP) (EC 1.7.1.4), encoded by SESB_RS02280 or SESB_RS02285.
- 6 Ferricytochrome c + 2 H2O + Ammonium <=> 6 Ferrocytochrome C + 8 H+ + Nitrite in the cytosol. Cytochrome c nitrite reductase (EC 1.7.2.2), encoded by SESB_RS10540.
- Glycerol 3-phosphate + Chinone <=> Dihydroxyacetone phosphate + Hydroquinone in the cytosol. sn-glycerol 3-phosphate:quinone oxidoreductase, encoded by WP_000448178.1.
- 2 H+ [cytosol] + Menaquinol 8 [cytosol] + 0.5 O2 [cytosol] => H2O [cytosol] + 2 H+ [periplasm] + Menaquinone 8 [cytosol]. cytochrome oxidase bd (menaquinol-8: 2 protons), periplasmatic, no gene assigned.
- Hydrogen [cytosol] + 2 H+ [cytosol] + Menaquinone 8 [cytosol] => 2 H+ [periplasm] + Menaquinol 8 [cytosol]. Hydrogenase (menaquinone8: 2 protons), periplasmatic, no gene assigned.
- Dimethyl sulfoxide + Menaquinol 8 => Dimethyl sulfide + H2O + Menaquinone 8 in the cytosol. Dimethyl sulfoxide reductase (Menaquinol 8) (EC 1.8.5.3), encoded by (SESB_RS10700 or SESB_RS16175 or SESB_RS10070) and (SESB_RS16165 or SESB_RS10080 or SESB_RS10710) and (SESB_RS16170 or SESB_RS10705 or SESB_RS10075).
- H+ + Menaquinone 8 + NADH => Menaquinol 8 + NAD+ in the cytosol. NADH dehydrogenase (menaquinone-8 & 0 protons) (EC 1.6.5.3), encoded by SESB_RS19890 or WP_000211053.1.
- 2 H+ [cytosol] + Menaquinol 8 [cytosol] + Nitrate [cytosol] => H2O [cytosol] + 2 H+ [periplasm] + Menaquinone 8 [cytosol] + Nitrite [cytosol]. Nitrate reductase (Menaquinol-8), periplasmatic, no gene assigned.
- H+ + Menaquinol 8 + Trimethylamine N-oxide => H2O + Menaquinone 8 + trimethylamine in the cytosol. Trimethylamine N-oxide reductase (menaquinol 8) (EC 1.6.6.9), encoded by (SESB_RS16175 or SESB_RS10070 or SESB_RS10700) and (SESB_RS16165 or SESB_RS10710 or SESB_RS10080) and (SESB_RS16170 or SESB_RS10705 or SESB_RS10075).
- H+ [periplasm] + Menaquinol 8 [cytosol] + Trimethylamine N-oxide [periplasm] => H2O [periplasm] + Menaquinone 8 [cytosol] + trimethylamine [periplasm]. Trimethylamine N-oxide reductase menaquinol 8 (extracellular) irreversible, periplasmatic, no gene assigned.
- 2-Demethylmenaquinol 8 [cytosol] + H+ [periplasm] + Trimethylamine N-oxide [periplasm] <=> 2-Demethylmenaquinone 8 [cytosol] + H2O [periplasm] + trimethylamine [periplasm]. Trimethylamine N-oxide reductase demethylmenaquinol 8 (extracellular), periplasmatic, no gene assigned.
- 2-Demethylmenaquinone 8 + Hydrogen => 2-Demethylmenaquinol 8 in the cytosol. Hydrogenase (Demethylmenaquinone-8: 2 protons) (EC 1.12.99.6), encoded by (SESB_RS15420 or SESB_RS04675 or SESB_RS14290) and (SESB_RS14295 or SESB_RS15405 or SESB_RS04670).
- 2-Demethylmenaquinol 8 + Dimethyl sulfoxide => 2-Demethylmenaquinone 8 + Dimethyl sulfide + H2O in the cytosol. Dimethyl sulfoxide reductase (Demethylmenaquinol 8) (EC 1.8.5.3), encoded by (SESB_RS10070 or SESB_RS16175 or SESB_RS10700) and (SESB_RS10710 or SESB_RS10080 or SESB_RS16165) and (SESB_RS10075 or SESB_RS10705 or SESB_RS16170).
- 2-Demethylmenaquinone 8 + H+ + NADH => 2-Demethylmenaquinol 8 + NAD+ in the cytosol. NADH dehydrogenase (demethylmenaquinone-8 & 0 protons) (EC 1.6.5.3), encoded by SESB_RS19890 or WP_000211053.1.
- 2-Demethylmenaquinol 8 + H+ + Trimethylamine N-oxide => 2-Demethylmenaquinone 8 + H2O + trimethylamine in the cytosol. Trimethylamine N-oxide reductase (demethylmenaquinol 8) (EC 1.6.6.9), encoded by (SESB_RS16165 or SESB_RS10710 or SESB_RS10080) and (SESB_RS16170 or SESB_RS10075 or SESB_RS10705) and (SESB_RS10070 or SESB_RS16175 or SESB_RS10700).

Genes: SESB_RS10700, SESB_RS16175, SESB_RS10070, SESB_RS16165, SESB_RS10080, SESB_RS10710, SESB_RS16170, SESB_RS10705, SESB_RS10075, SESB_RS09610, SESB_RS19595, SESB_RS13705, WP_000796304.1, SESB_RS15420, SESB_RS04675, SESB_RS14290, SESB_RS14295, SESB_RS15405, SESB_RS04670, SESB_RS19890, WP_000211053.1, SESB_RS02285, SESB_RS02280, SESB_RS10540, WP_000448178.1